One subsystem of HS (PaulineGHG/aucomana), a genome-scale metabolic model of an organism or community that the file does not name: 6 reactions and 6 genes.

1. glucose-1-phosphate adenylyltransferase
   H+ + ATP + α-D-glucopyranose 1-phosphate -> ADP-α-D-glucose + diphosphate  (cytosol)
   Genes: (CP000802_1_3632) or (CP000802_1_1951)

2. starch synthase
   ADP-α-D-glucose + a (1→4)-α-D-glucan <-> ADP + a (1→4)-α-D-glucan  (cytosol)
   Genes: CP000802_1_3631

3. 1,4-alpha-glucan branching enzyme
   a (1→4)-α-D-glucan -> a (1,6)-α-D-glucosyl-(1,4)-α-glucan  (cytosol)
   Genes: CP000802_1_3634

4. phosphoglucomutase, alpha-D-glucose phosphate-specific
   α-D-glucopyranose 1-phosphate <-> D-glucopyranose 6-phosphate  (cytosol)
   Genes: CP000802_1_0733

5. glucose-6-phosphate isomerase
   D-glucopyranose 6-phosphate <-> β-D-fructofuranose 6-phosphate  (cytosol)
   Genes: CP000802_1_4264

6. 1,4-alpha-glucan branching enzyme
   α-amylose -> amylopectin  (cytosol)
   Genes: CP000802_1_3634

Genes: CP000802_1_3632, CP000802_1_1951, CP000802_1_3631, CP000802_1_4264, CP000802_1_0733, CP000802_1_3634

Subsystem: starch biosynthesis